Streptococcus_2 (cgj-tang/MAMBO_MCMC_run), a genome-scale metabolic model of an organism or community that the file does not name: subsystems with one or two reactions
The model file names no subsystems; reactions are grouped by the subsystem or pathway that their identifiers have in BiGG, VMH, KEGG or MetaCyc, so a group may be only a fragment of its pathway.

Taurine and hypotaurine metabolism
- ATP + Acetate + H+ <=> ADP + Acetylphosphate in the cytosol_0. ATP:acetate phosphotransferase (EC 2.7.2.1, 2.7.2.15), encoded by kb|g.2607.peg.402.
- Phosphate + Acetyl-CoA + H+ <=> CoA + Acetylphosphate in the cytosol_0. Acetyl-CoA:orthophosphate acetyltransferase (EC 2.3.1.8), encoded by kb|g.2607.peg.1887.

Lysine degradation
- NADH + H+ + Crotonyl-CoA => NAD + Butyryl-CoA in the cytosol_0. Butanoyl-CoA:(acceptor) 2,3-oxidoreductase (EC 1.3.1.44, 1.3.8.1), encoded by kb|g.2607.peg.142.
- 2-Oxo-6-aminocaproate => H2O + H+ + delta1-Piperideine-2-carboxylate in the cytosol_0. 6-Amino-2-oxohexanoate cyclation, encoded by unknown gene.

Butanoate metabolism
- NAD + BDOH <=> NADH + H+ + ACTN in the cytosol_0. R Butane 2 3 diol NAD oxidoreductase (EC 1.1.1.4), encoded by kb|g.2607.peg.1125.
- NAD + ACTN <=> NADH + H+ + DTYL in the cytosol_0. Acetoin:NAD+ oxidoreductase (EC 1.1.1.-, 1.1.1.304, 1.1.1.5), encoded by kb|g.2607.peg.1125.

Lipoic acid metabolism
- ATP + H+ + Lipoate <=> PPi + Lipoyl-AMP in the cytosol_0. ATP:lipoate adenylyltransferase (EC 2.7.7.63), encoded by kb|g.2607.peg.1478.

Fructose and mannose metabolism
- ATP + D-fructose-1-phosphate <=> ADP + D-fructose-1,6-bisphosphate in the cytosol_0. ATP:D-fructose-1-phosphate 6-phosphotransferase (EC 2.7.1.56), encoded by unknown gene and ((kb|g.2607.peg.232) or (kb|g.2607.peg.825)).
- D-fructose-1-phosphate <=> Glycerone-phosphate + D-Glyceraldehyde in the cytosol_0. D-Fructose 1-phosphate D-glyceraldehyde-3-phosphate-lyase (EC 4.1.2.13), encoded by kb|g.2607.peg.879.

S-adenosyl-L-methionine cycle I
- S-Ribosylhomocysteine => Homocysteine + 4-5-dihydroxy-2-3-pentanedione in the cytosol_0. S-(5-deoxy-D-ribos-5-yl)-L-homocysteine homocysteine-lyase (EC 4.4.1.21), encoded by kb|g.2607.peg.878.

superoxide radicals degradation
- 2 O2- => O2 + H2O2 in the cytosol_0. Superoxide:superoxide oxidoreductase (EC 1.15.1.1), encoded by kb|g.2607.peg.1700.

Glycerolipid metabolism
- NAD + Glycerol <=> NADH + H+ + Glycerone in the cytosol_0. Glycerol:NAD+ oxidoreductase (EC 1.1.1.6), encoded by kb|g.2607.peg.593.
- NAD + Glycerol <=> NADH + H+ + D-Glyceraldehyde in the cytosol_0. Glycerol:NAD+ oxidoreductase (EC 1.1.1.-, 1.1.1.1, 1.1.1.21), encoded by (kb|g.2607.peg.155) or (kb|g.2607.peg.133) or (kb|g.2607.peg.159).

Methane metabolism
- ATP + D-fructose-6-phosphate <=> ADP + D-fructose-1,6-bisphosphate in the cytosol_0. ATP:D-fructose-6-phosphate 1-phosphotransferase (EC 2.7.1.11), encoded by kb|g.2607.peg.1023.
- D-fructose-1,6-bisphosphate <=> Glycerone-phosphate + Glyceraldehyde3-phosphate in the cytosol_0. D-Fructose-1,6-bisphosphate D-glyceraldehyde-3-phosphate-lyase (EC 4.1.2.13), encoded by kb|g.2607.peg.879.

superpathway of chorismate metabolism
- H2O + GTP => Formate + H+ + 7,8-Dihydroneopterin 3'-triphosphate in the cytosol_0. GTP 7,8-8,9-dihydrolase (EC 3.5.4.16), encoded by kb|g.2607.peg.1551.
- H+ + 1-4-Dihydroxy-2-naphthoate + Farnesylfarnesylgeraniol => CO2 + PPi + 2-Demethylmenaquinol 8 in the cytosol_0. 1,4-dihydroxy-2-naphthoate octaprenyltransferase (EC 2.5.1.74), encoded by unknown gene.

D-Alanine metabolism
- L-Alanine <=> D-Alanine in the cytosol_0. L-Alanine racemase (EC 5.1.1.1), encoded by kb|g.2607.peg.1517.
- ATP + 2 D-Alanine => ADP + Phosphate + H+ + Ala-Ala in the cytosol_0. D-AlanineD-Alanine ligase (ADP-forming) (EC 6.3.2.4), encoded by kb|g.2607.peg.1626.

Inositol phosphate metabolism
- H2O + Inositol 4-phosphate => Phosphate + H+ + L-Inositol in the cytosol_0. myo-Inositol 4-phosphate phosphahydrolase (EC 3.1.3.25), encoded by kb|g.2607.peg.1056.
- H2O + Inositol 1-phosphate => Phosphate + H+ + L-Inositol in the cytosol_0. myo-Inositol 1-phosphate phosphahydrolase (EC 3.1.3.25), encoded by kb|g.2607.peg.1056.

Riboflavin metabolism
- ATP + Riboflavin <=> ADP + FMN in the cytosol_0. ATP:riboflavin 5'-phosphotransferase (EC 2.7.1.26), encoded by (kb|g.2607.peg.1604) and (kb|g.2607.peg.1604).
- ATP + FMN => PPi + FAD in the cytosol_0. ATP:FMN adenylyltransferase (EC 2.7.7.2), encoded by (kb|g.2607.peg.1604) and (kb|g.2607.peg.1604).

Aminobenzoate degradation
- H2O + Benzamide => NH3 + Benzoate in the cytosol_0. Acylamide aminohydrolase (EC 3.5.1.4), encoded by kb|g.2607.peg.607.

Biosynthesis of siderophore group nonribosomal peptides
- H2O + Isochorismate => Pyruvate + 2,3-Dihydroxy-2,3-dihydrobenzoate in the cytosol_0. Isochorismate pyruvate-hydrolase (EC 3.3.2.1), encoded by kb|g.2607.peg.1126.

Pentose and glucuronate interconversions
- NADP + L-Lyxitol <=> NADPH + H+ + L-Arabinose in the cytosol_0. L-Arabitol:NADP+ 1-oxidoreductase (EC 1.1.1.21), encoded by kb|g.2607.peg.409.
- UTP + Glucose-1-phosphate <=> PPi + UDP-glucose in the cytosol_0. UTP:alpha-D-glucose-1-phosphate uridylyltransferase (EC 2.7.7.9), encoded by kb|g.2607.peg.893.

superpathway of phospholipid biosynthesis I (bacteria)
- Glycerol-3-phosphate + strcoa => CoA + 1-octadecanoyl-sn-glycerol 3-phosphate in the cytosol_0. stearoyl-glycerol-3-phosphate O-acyltransferase (EC 2.3.1.15), encoded by (kb|g.2607.peg.263) and (kb|g.2607.peg.1819).

Carbon fixation in photosynthetic organisms
- D-fructose-6-phosphate + Glyceraldehyde3-phosphate <=> D-Xylulose5-phosphate + D-Erythrose4-phosphate in the cytosol_0. D-Fructose 6-phosphate:D-glyceraldehyde-3-phosphate glycolaldehyde (EC 2.2.1.1), encoded by kb|g.2607.peg.800.
- Sedoheptulose 1,7-bisphosphate <=> Glycerone-phosphate + D-Erythrose4-phosphate in the cytosol_0. Sedoheptulose 1,7-bisphosphate D-glyceraldehyde-3-phosphate-lyase (EC 4.1.2.-, 4.1.2.13), encoded by kb|g.2607.peg.879.

Tryptophan metabolism
- H2O + Indole-3-acetamide => NH3 + Indoleacetate in the cytosol_0. Indole-3-acetamide amidohydrolase (EC 3.5.1.4), encoded by kb|g.2607.peg.607.

glycerol degradation V
- Phosphoenolpyruvate + Glycerone <=> Pyruvate + Glycerone-phosphate in the cytosol_0. Phosphoenolpyruvate:glycerone phosphotransferase (EC 2.7.1.121), encoded by (kb|g.2607.peg.833) or (kb|g.2607.peg.222) or (kb|g.2607.peg.930) or (kb|g.2607.peg.222).

ATP biosynthesis
- ADP [cytosol_0] + Phosphate [cytosol_0] + 4 H+ [extracellular_0] <=> H2O [cytosol_0] + ATP [cytosol_0] + 3 H+ [cytosol_0]. ATP synthase (four protons for one ATP) (EC 3.6.3.14, 7.1.2.2), encoded by (kb|g.2607.peg.175) and (kb|g.2607.peg.954) and (kb|g.2607.peg.820) and unknown gene and (kb|g.2607.peg.431) and (kb|g.2607.peg.855) and (kb|g.2607.peg.750) and (kb|g.2607.peg.282) and (kb|g.2607.peg.442).

sedoheptulose bisphosphate bypass
- ATP + Sedoheptulose7-phosphate <=> ADP + Sedoheptulose 1,7-bisphosphate in the cytosol_0. ATP:Sedoheptulose 7-phosphate 1-phosphotransferase (EC 2.7.1.11), encoded by kb|g.2607.peg.1023.

Butirosin and neomycin biosynthesis
- NADPH + FMN + H+ => NADP + FMNH2 in the cytosol_0. FMNH2:NADP+ oxidoreductase (EC 1.5.1.-, 1.5.1.29, 1.5.1.38), encoded by kb|g.2607.peg.1775.

aerobic respiration I (cytochrome c)
- NADH + H+ + Ubiquinone-8 => NAD + Ubiquinol-8 in the cytosol_0. NADH dehydrogenase (ubiquinone-8 ) (EC 1.6.5.2, 1.6.5.3, 1.6.5.9), encoded by kb|g.2607.peg.932.

Benzoate degradation
- 2-Hydroxymuconate => 4-Oxalocrotonate in the cytosol_0. 4-oxalocrotonate tautomerase (EC 5.3.2.-, 5.3.2.6), encoded by kb|g.2607.peg.1839.

Nitrogen metabolism
- H+ + H2CO3 <=> H2O + CO2 in the cytosol_0. Carbonic acid hydro-lyase (EC 4.2.1.1), encoded by (kb|g.2607.peg.730) or (kb|g.2607.peg.1331).
- 2 H+ + Carbamate <=> CO2 + NH3 in the cytosol_0. carbamate hydro-lyase (EC 3.5.1.110, 4.2.1.104), encoded by unknown gene.

Glyoxylate and dicarboxylate metabolism
- H2O + 2-Phosphoglycolate => Phosphate + H+ + Glycolate in the cytosol_0. 2-Phosphoglycolate phosphohydrolase (EC 3.1.3.18), encoded by kb|g.2607.peg.103.

L-lysine biosynthesis I
- Pyruvate + L-Aspartate4-semialdehyde => 2 H2O + H+ + Dihydrodipicolinate in the cytosol_0. L-Aspartate-4-semialdehyde hydro-lyase (adding pyruvate and (EC 4.2.1.52), encoded by kb|g.2607.peg.815.

Biotin metabolism
- PPi + Biotinyl-5-AMP => ATP + H+ + BIOT in the cytosol_0. Biotin:CoA ligase (AMP-forming) (EC 6.2.1.11, 6.3.4.10, 6.3.4.11), encoded by kb|g.2607.peg.1587.

superpathway of histidine, purine, and pyrimidine biosynthesis
- S-Dihydroorotate + Ubiquinone-8 => Orotate + Ubiquinol-8 in the cytosol_0. dihydoorotic acid dehydrogenase (quinone8) (EC 1.3.3.1, 1.3.5.2), encoded by (kb|g.2607.peg.859) and ((kb|g.2607.peg.931) or (kb|g.2607.peg.1358)).

Synthesis and degradation of ketone bodies
- H2O + Acetyl-CoA + Acetoacetyl-CoA => CoA + H+ + HMG-CoA in the cytosol_0. (S)-3-Hydroxy-3-methylglutaryl-CoA acetoacetyl-CoA-lyase (EC 2.3.3.10, 4.1.3.5), encoded by kb|g.2607.peg.164.

(aminomethyl)phosphonate degradation
- H2O + PPi => 2 Phosphate + 2 H+ in the cytosol_0. Pyrophosphate phosphohydrolase (EC 3.6.1.1), encoded by (kb|g.2607.peg.483) or (kb|g.2607.peg.1520).

acetoin degradation
- NAD + CoA + ACTN <=> NADH + Acetyl-CoA + H+ + Acetaldehyde in the cytosol_0. Acetoin dehydrogenase (EC 2.3.1.190), encoded by ((kb|g.2607.peg.764) or (kb|g.2607.peg.1611)) and ((kb|g.2607.peg.1681) or (kb|g.2607.peg.666)) and ((kb|g.2607.peg.1804) or (kb|g.2607.peg.845)) and ((kb|g.2607.peg.956) or (kb|g.2607.peg.1241)).

Styrene degradation
- H2O + Acrylamide => NH3 + Acrylate in the cytosol_0. AMID5 (EC 3.5.1.4), encoded by kb|g.2607.peg.607.

aminopropanol phosphate biosynthesis II
- H+ + L-2-Amino-acetoacetate => CO2 + Aminoacetone in the cytosol_0. L-2-amino-3-oxobutanoate decarboxylation (spontaneous), encoded by unknown gene.

Tropane, piperidine and pyridine alkaloid biosynthesis
- 2-Aminoadipate 6-semialdehyde => H2O + H+ + delta1-Piperideine-6-L-carboxylate in the cytosol_0. 2-Aminoadipate 6-semialdehyde (EC 1.4.1.18), encoded by unknown gene.

superpathway of ergosterol biosynthesis I
- NADP + 2 PPi + Supraene => NADPH + H+ + 2 Farnesyldiphosphate in the cytosol_0. Squalene synthase (EC 2.5.1.21), encoded by unknown gene.

poly(ribitol phosphate) wall teichoic acid biosynthesis I (B. subtilis)
- UDP-N-acetyl-D-mannosamine + Undecaprenyl diphospho N-acetyl-glucosamine => UDP + N-Acetyl-beta-D-mannosaminyl-1,4-N-acetyl-D- glucosaminyldiphosphoundecaprenol in the cytosol_0. UDP-N-acetyl-D-mannosamine:N-acetyl-beta-D- (EC 2.4.1.187), encoded by unknown gene.

enterobacterial common antigen biosynthesis
- UDP-N-acetylglucosamine + Undecaprenylphosphate => UMP + Undecaprenyl diphospho N-acetyl-glucosamine in the cytosol_0. UDP-N-acetylglucosamine:undecaprenylphosphate N-acetylglucosamine -1-phosphate transferase (EC 2.7.8.33), encoded by unknown gene.

Steroid biosynthesis
- Lanosterol => Squalene 2,3-oxide in the cytosol_0. (S)-2,3-Epoxysqualene mutase (cyclizing, lanosterol-forming) (EC 5.4.99.7), encoded by unknown gene.

Fatty Acid Degradation
- 2 Acetyl-CoA => CoA + Acetoacetyl-CoA in the cytosol_0. Acetyl-CoA:acetyl-CoA C-acetyltransferase (EC 2.3.1.9), encoded by unknown gene.